Glycine, serine and threonine metabolism in an organism or community that the file does not name
Subsystem of Cysteine and methionine metabolism (AlexandruMihai18/Cellular-Signaling-Benchmark), a genome-scale metabolic model of an organism or community that the file does not name. It holds 9 reactions.
The model file names no subsystems; reactions are grouped by the subsystem or pathway that their identifiers have in BiGG, VMH, KEGG or MetaCyc, so a group may be only a fragment of its pathway.

- Homocysteine + L-Serine -> (2R)-2-azaniumyl-4-{[(2R)-2-azaniumyl-2-carboxylatoethyl]sulfanyl}butanoate in the cysteine and methionine metabolism. rn:R01290, no gene assigned.
- (2R)-2-azaniumyl-4-{[(2R)-2-azaniumyl-2-carboxylatoethyl]sulfanyl}butanoate <-> L-Cysteine + 2-Oxobutyrate in the cysteine and methionine metabolism. rn:R01001, no gene assigned.
- Homocysteine -> L-Methionine in the cysteine and methionine metabolism. rn:R02821, no gene assigned.
- L-Aspartate -> 4-Phospho-L-aspartate in the cysteine and methionine metabolism. rn:R00480, no gene assigned.
- 4-Phospho-L-aspartate -> L-Aspartate4-semialdehyde in the cysteine and methionine metabolism. rn:R02291, no gene assigned.
- phosphoserine <-> 3-Phosphonooxypyruvate in the cysteine and methionine metabolism. rn:R04173, no gene assigned.
- 3-Phosphonooxypyruvate <-> 3-Phosphoglycerate in the cysteine and methionine metabolism. rn:R01513, no gene assigned.
- S-Adenosyl-L-methionine -> S-Adenosyl-homocysteine in the cysteine and methionine metabolism. rn:R00367, no gene assigned.
- L-Homoserine -> O-Phospho-L-homoserine in the cysteine and methionine metabolism. rn:R01771, no gene assigned.